Methionine and cysteine metabolism in Fusobacterium nucleatum subsp. vincentii 3_1_36A2
Subsystem of AGORA 1.03 Fusobacterium nucleatum subsp. vincentii 3_1_36A2, a genome-scale metabolic model of Fusobacterium nucleatum subsp. vincentii 3_1_36A2. It holds 11 reactions and 6 genes.

- S-Adenosyl-L-homocysteine + Water ⇌ Adenosine + L-homocysteine in the cytosol. Adenosylhomocysteinase, no gene assigned.
- L-homocysteine + L-serine → L-cystathionine + Water in the cytosol. Cystathionine Beta-Synthase (EC 4.2.1.22), no gene assigned.
- L-cystathionine + Water → 2-Oxobutanoate + L-cysteine + Ammonium in the cytosol. Cystathionine G-Lyase (EC 4.4.1.1), no gene assigned.
- L-cysteine + Water → Hydrogen sulfide + Ammonium + pyruvate in the cytosol. Cysteine Desulfhydrase (EC 4.4.1.1, 4.4.1.28, 4.4.1.8), no gene assigned.
- O-Acetyl-L-serine + Hydrogen sulfide → acetate + L-cysteine + proton in the cytosol. cysteine synthase (EC 2.5.1.47, 2.5.1.65), encoded by 68766.4.peg.1159 or 68766.4.peg.1325.
- O-Acetyl-L-serine + Reduced thioredoxin + thiosulfate(2-) ⇌ acetate + L-cysteine + proton + Sulfite + Oxidized thioredoxin in the cytosol. cysteine synthase (Thiosulfate), encoded by 68766.4.peg.1159 or 68766.4.peg.1325.
- 5-Methyltetrahydrofolate + L-homocysteine ⇌ proton + L-methionine + 5,6,7,8-Tetrahydrofolate in the cytosol. 5-MethyltetrahydrofolateL-homocysteine S-methyltransferase, encoded by 68766.4.peg.427.
- ATP + Water + L-methionine → S-Adenosyl-L-methionine + hydrogenphosphate + Diphosphate in the cytosol. Methionine Adenosyltransferase (EC 2.5.1.6), encoded by 68766.4.peg.1541.
- S-Adenosyl-L-homocysteine + Water ⇌ Adenine + S-Ribosyl-L-homocysteine in the cytosol. S-adenosylhomocysteine nucleosidase reversible (EC 3.2.2.9), encoded by 68766.4.peg.1119 and 68766.4.peg.1119.
- Acetyl-CoA + L-serine → O-Acetyl-L-serine + Coenzyme A in the cytosol. Serine acetyltransferase (EC 2.3.1.30), no gene assigned.
- L-serine → Ammonium + pyruvate in the cytosol. L-Serine Ammonia-Lyase Ec:4.3.1.17, encoded by 68766.4.peg.1201.

Genes: 68766.4.peg.1119, 68766.4.peg.1159, 68766.4.peg.1325, 68766.4.peg.1541, 68766.4.peg.427, 68766.4.peg.1201